A KEGG organism pathway
Organism: Burkholderia ambifaria MC40-6 (Prokaryotes > Bacteria > Betaproteobacteria > Burkholderia)
Projected from a reference pathway through KEGG orthologs, so not all of it need apply to this organism.

## Reaction sequence 1
1) GTP => 2,5-Diamino-6-(5-phospho-D-ribosylamino)pyrimidin-4(3H)-one. GTP + 4 H2O <=> Formate + 2,5-Diamino-6-(5-phospho-D-ribosylamino)pyrimidin-4(3H)-one + 2 Orthophosphate (R00425, EC 3.5.4.25). Catalysed by GTP cyclohydrolase II: BamMC406_4586; 3,4-dihydroxy 2-butanone 4-phosphate synthase / GTP cyclohydrolase II: BamMC406_0827.
2) 2,5-Diamino-6-(5-phospho-D-ribosylamino)pyrimidin-4(3H)-one => 5-Amino-6-(5'-phosphoribosylamino)uracil. 2,5-Diamino-6-(5-phospho-D-ribosylamino)pyrimidin-4(3H)-one + H2O <=> 5-Amino-6-(5'-phosphoribosylamino)uracil + Ammonia (R03459, EC 3.5.4.26). Catalysed by diaminohydroxyphosphoribosylaminopyrimidine deaminase / 5-amino-6-(5-phosphoribosylamino)uracil reductase: BamMC406_0830.
3) 5-Amino-6-(5'-phosphoribosylamino)uracil => 5-Amino-6-(5'-phospho-D-ribitylamino)uracil. 5-Amino-6-(5'-phospho-D-ribitylamino)uracil + NADP+ <=> 5-Amino-6-(5'-phosphoribosylamino)uracil + NADPH + H+ (R03458, EC 1.1.1.193). Catalysed by diaminohydroxyphosphoribosylaminopyrimidine deaminase / 5-amino-6-(5-phosphoribosylamino)uracil reductase: BamMC406_0830.
4) 5-Amino-6-(5'-phospho-D-ribitylamino)uracil => 5-Amino-6-(1-D-ribitylamino)uracil. 5-Amino-6-(5'-phospho-D-ribitylamino)uracil + H2O <=> 5-Amino-6-(1-D-ribitylamino)uracil + Orthophosphate (R07280, EC 3.1.3.104). Catalysed by FMN hydrolase / 5-amino-6-(5-phospho-D-ribitylamino)uracil phosphatase: BamMC406_3482.
5) New starting compound: D-Ribulose 5-phosphate => L-3,4-Dihydroxybutan-2-one 4-phosphate. D-Ribulose 5-phosphate <=> L-3,4-Dihydroxybutan-2-one 4-phosphate + Formate (R07281, EC 4.1.99.12). Catalysed by 3,4-dihydroxy 2-butanone 4-phosphate synthase: BamMC406_2606; 3,4-dihydroxy 2-butanone 4-phosphate synthase / GTP cyclohydrolase II: BamMC406_0827.
6) 5-Amino-6-(1-D-ribitylamino)uracil + L-3,4-Dihydroxybutan-2-one 4-phosphate => 6,7-Dimethyl-8-(D-ribityl)lumazine. 5-Amino-6-(1-D-ribitylamino)uracil + L-3,4-Dihydroxybutan-2-one 4-phosphate <=> 6,7-Dimethyl-8-(D-ribityl)lumazine + 2 H2O + Orthophosphate (R04457, EC 2.5.1.78). Catalysed by 6,7-dimethyl-8-ribityllumazine synthase: BamMC406_0826.
7) 6,7-Dimethyl-8-(D-ribityl)lumazine => Riboflavin. 2 6,7-Dimethyl-8-(D-ribityl)lumazine <=> Riboflavin + 5-Amino-6-(1-D-ribitylamino)uracil (R00066, EC 2.5.1.9). Catalysed by riboflavin synthase: BamMC406_3686, BamMC406_0829.
8) Riboflavin => FMN. ATP + Riboflavin <=> ADP + FMN (R00549, EC 2.7.1.26). Catalysed by riboflavin kinase / FMN adenylyltransferase: BamMC406_2429.
9) FMN => FAD. ATP + FMN <=> Diphosphate + FAD (R00161, EC 2.7.7.2). Catalysed by riboflavin kinase / FMN adenylyltransferase: BamMC406_2429.

## Further reactions
  FMN => Riboflavin. FMN + H2O <=> Riboflavin + Orthophosphate (R00548, EC 3.1.3.102). Catalysed by FMN hydrolase / 5-amino-6-(5-phospho-D-ribitylamino)uracil phosphatase: BamMC406_3482.
  FMN => Reduced FMN. Reduced FMN + NAD+ <=> FMN + NADH + H+ (R05705, EC 1.5.1.36). Catalysed by flavin reductase (NADH): BamMC406_3515.
  Reduced FMN => Dimethylbenzimidazole. Reduced FMN + Oxygen <=> Dimethylbenzimidazole + D-Erythrose 4-phosphate + H2O (R09083, EC 1.13.11.79). Catalysed by 5,6-dimethylbenzimidazole synthase: BamMC406_0721.
  Dimethylallyl phosphate + Reduced FMN => Prenylated FMNH2. Dimethylallyl phosphate + Reduced FMN <=> Prenylated FMNH2 + Orthophosphate (R11225, EC 2.5.1.129). Catalysed by flavin prenyltransferase: BamMC406_0437.
  FMN => Reduced FMN. Reduced FMN + NADP+ <=> FMN + NADPH + H+ (R05706, EC 1.5.1.38). Catalysed by FMN reductase: BamMC406_5804, BamMC406_5096.
  Riboflavin => Reduced riboflavin. Reduced riboflavin + NAD+ <=> Riboflavin + NADH + H+ (R09750, EC 1.5.1.36). Catalysed by flavin reductase (NADH): BamMC406_3515.
  FAD => FADH2. FADH2 + NAD+ <=> FAD + NADH + H+ (R09748, EC 1.5.1.36). Catalysed by flavin reductase (NADH): BamMC406_3515.
  Dimethylallyl diphosphate => Dimethylallyl phosphate. Dimethylallyl diphosphate + H2O <=> Dimethylallyl phosphate + Orthophosphate (R12896, EC 3.6.1.-). Catalysed by ADP-ribose diphosphatase: BamMC406_2151.

The pathway described above: Riboflavin metabolism - Burkholderia ambifaria MC40-6
KEGG pathway bac00740
Class: Metabolism > Metabolism of cofactors and vitamins

## Modules complete in this genome
  Riboflavin biosynthesis, plants and bacteria, GTP => riboflavin/FMN/FAD (M00125)
